176279.9 (emmamglass/Bacterial_Pathogens_GENRE_Database): Ascorbate and aldarate metabolism
Organism: Staphylococcus epidermidis RP62A
3 reactions and 7 genes.
The model file names no subsystems; reactions are grouped by the subsystem or pathway that their identifiers have in BiGG, VMH, KEGG or MetaCyc, so a group may be only a fragment of its pathway.
Gene identifiers with a prefix, such as anm:GFC28_739, appear to be sequence matches in KEGG and can belong to other species.

- L-Ascorbate + Protein N-pros-phosphohistidine <-> L-Ascorbate 6-phosphate + Protein histidine in the cytosol. rxn07486 (EC 2.7.1.69), encoded by anm:GFC28_739 or ocn:CUC15_17000.
- Glucurone + 2 H2O + NAD <-> D-Glucarate + NADH + 3 H+ in the cytosol. D-Glucuronolactone:NAD+ oxidoreductase (EC 1.2.1.3), encoded by sld:T261_0279 or ser:SERP2084 or ser:SERP1456 or ser:SERP1729.
- L-Gulonolactone + H2O <-> Gulonate + H+ in the cytosol. L-Gulono-1,4-lactone lactonohydrolase (EC 3.1.1.17, 3.1.1.25), encoded by lyg:C1N55_02070.